Escherichia_coli_W3110_SEED_model (yw595/SEED): Arginine Biosynthesis
Organism: Escherichia coli str. K-12 substr. W3110
7 reactions and 7 genes.

1. N2-Acetyl-L-ornithine:2-oxoglutarate aminotransferase (rxn01637), EC 2.6.1.11
   2-Oxoglutarate + N-Acetylornithine <=> L-Glutamate + 2-Acetamido-5-oxopentanoate  (cytosol)
   Genes: peg.3766

2. Acetyl-CoA:L-glutamate N-acetyltransferase (rxn00192), EC 2.3.1.1
   Acetyl-CoA + L-Glutamate => CoA + H+ + N-Acetyl-L-glutamate  (cytosol)
   Genes: peg.2717

3. ATP:N-acetyl-L-glutamate 5-phosphotransferase (rxn01917), EC 2.7.2.8
   ATP + H+ + N-Acetyl-L-glutamate <=> ADP + n-acetylglutamyl-phosphate  (cytosol)
   Genes: peg.3187

4. N-Acetyl-L-glutamate-5-semialdehyde:NADP+ 5-oxidoreductase (rxn02465), EC 1.2.1.38
   NADPH + n-acetylglutamyl-phosphate => NADP + Phosphate + 2-Acetamido-5-oxopentanoate  (cytosol)
   Genes: peg.3188

5. L-Citrulline:L-aspartate ligase (AMP-forming) (rxn01434), EC 6.3.4.5
   ATP + L-Aspartate + Citrulline <=> PPi + AMP + L-Argininosuccinate  (cytosol)
   Genes: peg.3052

6. N-(L-Argininosuccinate) arginie-lyase (rxn00802), EC 4.3.2.1
   L-Argininosuccinate <=> L-Arginine + Fumarate  (cytosol)
   Genes: peg.3186

7. N2-Acetyl-L-ornithine amidohydrolase (rxn00469), EC 3.5.1.16
   H2O + N-Acetylornithine <=> Acetate + Ornithine  (cytosol)
   Genes: peg.3189

Genes: peg.3186, peg.3766, peg.2717, peg.3188, peg.3052, peg.3189, peg.3187